iSynCJ816-glu (hongzhonglu/AlphaGEM): Pyrimidine metabolism
Organism: an organism or community that the file does not name
3 reactions and 4 genes.
The model file names no subsystems; reactions are grouped by the subsystem or pathway that their identifiers have in BiGG, VMH, KEGG or MetaCyc, so a group may be only a fragment of its pathway.

reaction | equation | compartment | EC | gene rule | PMID
rhea_29043_c: Thymidylate synthase (FAD dependent) | DUMP C9H11N2O8P + H+ + 5,10-Methylenetetrahydrofolate + NADPH → DTMP C10H13N2O8P + NADP+ + 5,6,7,8-Tetrahydrofolate | cytosol | 2.1.1.148 | SGL_RS04435 | -
rhea_52540_c: Pyrimidine-nucleoside phosphorylase (cytosine) | Cytosine + Alpha-D-Ribose 1-phosphate ⇌ Cytidine + Phosphate | cytosol | 2.4.2.2 | SGL_RS05165 | -
rhea_56956_c: Pyruvate kinase(5) | H+ + IDP C10H11N4O11P2 + Phosphoenolpyruvate → ITP C10H11N4O14P3 + Pyruvate | cytosol | 2.7.1.40 | SGL_RS15640 or pyk | -